One subsystem of rBioNetDB (TheMEMOLab/SalmonMicrobialGenomeAtlas_SMGA), a genome-scale metabolic model of an organism or community that the file does not name: 3 reactions.
The model file names no subsystems; reactions are grouped by the subsystem or pathway that their identifiers have in BiGG, VMH, KEGG or MetaCyc, so a group may be only a fragment of its pathway.

1. Mevalonate kinase  ctp, EC 2.7.1.36
   CTP C9H12N3O14P3 + mev_R → H+ + CDP C9H12N3O11P2 + R 5 Phosphomevalonate C6H10O7P  (cytosol)

2. Mevalonate kinase  gtp, EC 2.7.1.36
   GTP C10H12N5O14P3 + mev_R → H+ + GDP C10H12N5O11P2 + R 5 Phosphomevalonate C6H10O7P  (cytosol)

3. Mevalonate kinase  utp, EC 2.7.1.36
   UTP C9H11N2O15P3 + mev_R → H+ + UDP C9H11N2O12P2 + R 5 Phosphomevalonate C6H10O7P  (cytosol)

Subsystem: Sterol Biosynthesis